Lysine metabolism in an organism or community that the file does not name
Subsystem of Sporosarcina_sp_MAG_02_testmultiplegenomes (TheMEMOLab/SalmonMicrobialGenomeAtlas_SMGA), a genome-scale metabolic model of an organism or community that the file does not name. It holds 7 reactions and 5 genes.

reaction | equation | compartment | EC | gene rule | PMID
DHDPS: dihydrodipicolinate synthase | L-Aspartate 4-semialdehyde + Pyruvate → 2,3-Dihydrodipicolinate + 2 H2O + H+ | cytosol | - | Sporosarcina_sp._MAG_02__testmultiplegenomes.RAST.CDS.842 or Sporosarcina_sp._MAG_02__testmultiplegenomes.RAST.CDS.976 | -
DHDPRy: dihydrodipicolinate reductase (NADPH) | 2,3-Dihydrodipicolinate + H+ + NADPH → NADP+ + 2,3,4,5-Tetrahydrodipicolinate | cytosol | 1.3.1.26 | Sporosarcina_sp._MAG_02__testmultiplegenomes.RAST.CDS.1908 | -
DAPDH: diaminopimelate dehydrogenase | 2 H+ + NADPH + Ammonium + 2,3,4,5-Tetrahydrodipicolinate → meso-2,6-Diaminoheptanedioate + NADP+ | cytosol | - | - | -
DAPDC: diaminopimelate decarboxylase | meso-2,6-Diaminoheptanedioate + H+ → CO2 + L-lysine | cytosol | 4.1.1.20 | Sporosarcina_sp._MAG_02__testmultiplegenomes.RAST.CDS.1438 | -
THDPOR: 2,3,4,5-Tetrahydrodipicolinate:NAD+ oxidoreductase | NAD+ + 2,3,4,5-Tetrahydrodipicolinate ⇌ 2,3-Dihydrodipicolinate + H+ + NADH | cytosol | - | Sporosarcina_sp._MAG_02__testmultiplegenomes.RAST.CDS.1908 | -
L2A6ODs: L-2-Amino-6-oxopimelate conversion to 2,3,4,5-Tetrahydrodipicolinate (spontaneous) | L-2-Amino-6-oxopimelate → H2O + H+ + 2,3,4,5-Tetrahydrodipicolinate | cytosol | - | - | -
SDPDS: succinyl-diaminopimelate desuccinylase | H2O + N-Succinyl-LL-2,6-diaminoheptanedioate → LL-2,6-Diaminoheptanedioate + Succinate | cytosol | 3.5.1.18 | Sporosarcina_sp._MAG_02__testmultiplegenomes.RAST.CDS.1156 | -